# Base excision repair - Dactylosporangium vinaceum NRRL B-16293
KEGG pathway dmat03410
Organism: Dactylosporangium vinaceum NRRL B-16293 (Prokaryotes > Bacteria > Actinomycetota > Dactylosporangium)
Genes are placed on KEGG's reference pathway by orthology. The organism may not use every step.
Class: Genetic Information Processing > Replication and repair

Base excision repair (BER) is the predominant DNA damage repair pathway for the processing of small base lesions, derived from oxidation and alkylation damages. BER is normally defined as DNA repair initiated by lesion-specific DNA glycosylases and completed by either of the two sub-pathways: short-patch BER where only one nucleotide is replaced and long-patch BER where 2-13 nucleotides are replaced. Each sub-pathway of BER relies on the formation of protein complexes that assemble at the site of the DNA lesion and facilitate repair in a coordinated fashion. This process of complex formation appears to provide an increase in specificity and efficiency to the BER pathway, thereby facilitating the maintenance of genome integrity by preventing the accumulation of highly toxic repair intermediates.

Genes:
* xth (Dmats_11240): exodeoxyribonuclease III [K01142; EC 3.1.11.2]
* Dmats_39015: deoxyribonuclease IV [K01151; EC 3.1.21.2]
* Dmats_48090: deoxyribonuclease IV [K01151; EC 3.1.21.2]
* Dmats_03560: DNA-3-methyladenine glycosylase I [K01246; EC 3.2.2.20]
* Dmats_23445: hypothetical protein [K01247; EC 3.2.2.21]
* ligA (Dmats_07355): NAD-dependent DNA ligase LigA [K01972; EC 6.5.1.2]
* ligA (Dmats_30235): NAD-dependent DNA ligase LigA [K01972; EC 6.5.1.2]
* polA (Dmats_37285): DNA polymerase I [K02335; EC 2.7.7.7]
* Dmats_01255: A\/G-specific adenine glycosylase [K03575; EC 3.2.2.31]
* Dmats_09565: uracil-DNA glycosylase [K03648; EC 3.2.2.27]
* ung (Dmats_11100): uracil-DNA glycosylase [K03648; EC 3.2.2.27]
* mug (Dmats_09385): G\/U mismatch-specific DNA glycosylase [K03649; EC 3.2.2.28]
* Dmats_36460: DNA-3-methyladenine glycosylase [K03652; EC 3.2.2.21]
* Dmats_04425: Fpg\/Nei family DNA glycosylase [K05522; EC 3.2.2.-, 4.2.99.18]
* Dmats_08295: Fpg\/Nei family DNA glycosylase [K05522; EC 3.2.2.-, 4.2.99.18]
* mutM (Dmats_07725): bifunctional DNA-formamidopyrimidine glycosylase\/DNA-(apurinic or apyrimidinic site) lyase [K10563; EC 3.2.2.23, 4.2.99.18]
* Dmats_41990: formamidopyrimidine-DNA glycosylase [K10563; EC 3.2.2.23, 4.2.99.18]
* Dmats_47705: Fpg\/Nei family DNA glycosylase [K10563; EC 3.2.2.23, 4.2.99.18]
* nth (Dmats_02705): endonuclease III [K10773; EC 3.2.2.-, 4.2.99.18]
* nth (Dmats_23235): endonuclease III [K10773; EC 3.2.2.-, 4.2.99.18]
* Dmats_04675: DNA-3-methyladenine glycosylase 2 family protein [K13529; EC 3.2.2.21]
* Dmats_43760: uracil-DNA glycosylase [K21929; EC 3.2.2.27]
